2-Oxocarboxylic acid metabolism - Chlamydia trachomatis B/TZ1A828/OT
KEGG pathway ctz01210
Organism: Chlamydia trachomatis B/TZ1A828/OT (Prokaryotes > Bacteria > Chlamydiota > Chlamydia)
The steps and any description are KEGG's general ones. This genome's genes are matched to them by orthology.
Class: Pathway map

[Reactions]
  L-Aspartate => 4-Phospho-L-aspartate. ATP + L-Aspartate <=> ADP + 4-Phospho-L-aspartate (R00480, EC 2.7.2.4). Catalysed by aspartate kinase: lysC (CTB_3601).
  4-Phospho-L-aspartate => L-Aspartate 4-semialdehyde. L-Aspartate 4-semialdehyde + Orthophosphate + NADP+ <=> 4-Phospho-L-aspartate + NADPH + H+ (R02291, EC 1.2.1.11). Catalysed by aspartate-semialdehyde dehydrogenase: asd (CTB_3611).
  Links 2-Oxoglutarate + L-Phenylalanine and L-Glutamate + Phenylpyruvate. L-Phenylalanine + 2-Oxoglutarate <=> Phenylpyruvate + L-Glutamate (R00694, EC 2.6.1.1). Catalysed by aspartate aminotransferase: aspC (CTB_6411).
  Links 2-Oxoglutarate + L-Tyrosine and L-Glutamate + 3-(4-Hydroxyphenyl)pyruvate. L-Tyrosine + 2-Oxoglutarate <=> 3-(4-Hydroxyphenyl)pyruvate + L-Glutamate (R00734, EC 2.6.1.1). Catalysed by aspartate aminotransferase: aspC.
  2-Oxoglutarate => Succinyl-CoA. 2-Oxoglutarate + CoA + NAD+ <=> Succinyl-CoA + CO2 + NADH + H+ (R08549, EC 1.2.1.105). Catalysed by 2-oxoglutarate dehydrogenase E1 component: sucA (CTB_0531); dihydrolipoyl dehydrogenase: lpdA (CTB_5601); 2-oxoglutarate dehydrogenase E2 component (dihydrolipoamide succinyltransferase): sucB (CTB_0541), sucB (CTB_3991).
  2-Oxoadipate => Glutaryl-CoA. 2-Oxoadipate + CoA + NAD+ <=> Glutaryl-CoA + CO2 + NADH + H+ (R01933, EC 1.2.1.-). Catalysed by dihydrolipoyl dehydrogenase: lpdA; 2-oxoglutarate dehydrogenase E2 component (dihydrolipoamide succinyltransferase): sucB.
  Pyruvate => Acetyl-CoA. Pyruvate + CoA + NAD+ <=> Acetyl-CoA + CO2 + NADH + H+ (R00209, EC 1.2.1.104). Catalysed by pyruvate dehydrogenase E1 component subunit alpha: pdhA (CTB_2401); pyruvate dehydrogenase E1 component subunit beta: pdhB (CTB_2411); dihydrolipoyl dehydrogenase: lpdA; pyruvate dehydrogenase E2 component (dihydrolipoyllysine-residue acetyltransferase): pdhC (CTB_2421).
  3-Methyl-2-oxobutanoic acid => 2-Methylpropanoyl-CoA. 3-Methyl-2-oxobutanoic acid + CoA + NAD+ <=> 2-Methylpropanoyl-CoA + CO2 + NADH + H+ (R01210, EC 1.2.1.25). Catalysed by dihydrolipoyl dehydrogenase: lpdA; 2-oxoisovalerate dehydrogenase E1 component: CTB_3381.
  (S)-3-Methyl-2-oxopentanoic acid => (S)-2-Methylbutanoyl-CoA. (S)-3-Methyl-2-oxopentanoic acid + CoA + NAD+ <=> (S)-2-Methylbutanoyl-CoA + CO2 + NADH + H+ (R03171, EC 1.2.1.25). Catalysed by dihydrolipoyl dehydrogenase: lpdA; 2-oxoisovalerate dehydrogenase E1 component: CTB_3381.
  Oxaloacetate <=> L-Aspartate. L-Aspartate + 2-Oxoglutarate <=> Oxaloacetate + L-Glutamate (R00355, EC 2.6.1.1). Catalysed by aspartate aminotransferase: aspC.
  4-Methyl-2-oxopentanoate => 3-Methylbutanoyl-CoA. 4-Methyl-2-oxopentanoate + CoA + NAD+ <=> 3-Methylbutanoyl-CoA + CO2 + NADH + H+ (R01651, EC 1.2.1.25). Catalysed by dihydrolipoyl dehydrogenase: lpdA; 2-oxoisovalerate dehydrogenase E1 component: CTB_3381.

[Modules complete in this genome]
  Pyruvate oxidation, pyruvate => acetyl-CoA (M00307)
